blankName (JBiaggi/GECKO): Pyruvate metabolism
Organism: Yarrowia lipolytica CLIB122
13 reactions and 15 genes.

1. acetyl-CoA C-acetyltransferase (103)
   2 acetyl-CoA <=> CoA + acetoacetyl-CoA  (cytoplasm)
   Genes: YALI0B08536g

2. acetyl-CoA C-acetyltransferase (104)
   2 acetyl-CoA <=> CoA + acetoacetyl-CoA  (mitochondrion)
   Genes: YALI0E11099g

3. acetyl-CoA hydrolase (111)
   H2O + acetyl-CoA => H+_p+1 + CoA + acetate  (mitochondrion)
   Genes: YALI0E30965g

4. hydroxyacylglutathione hydrolase (554)
   H2O + (R)-S-lactoylglutathione => (R)-lactate + H+_p+1 + glutathione  (mitochondrion)
   Genes: YALI0D06974g

5. (R)-lactate:ferricytochrome-c 2-oxidoreductase (2)
   2 ferricytochrome c + (R)-lactate => 2 ferrocytochrome c + pyruvate  (mitochondrion)
   Genes: YALI0E03212g and YALI0D09273g

6. malic enzyme (NAD) (718)
   NAD + (S)-malate => pyruvate + NADH + CO2  (mitochondrion)
   Genes: YALI0E18634g

7. (R)-lactate:ferricytochrome-c 2-oxidoreductase (1)
   (R)-lactate [cytoplasm] + 2 ferricytochrome c [mitochondrion] => 2 ferrocytochrome c [mitochondrion] + pyruvate [cytoplasm]
   Genes: (YALI0D09273g and YALI0E03212g) or YALI0C06446g

8. pyruvate decarboxylase (959)
   pyruvate + H+_p+1 => CO2 + acetaldehyde  (cytoplasm)
   Genes: YALI0D10131g

9. (S)-lactate:ferricytochrome-c 2-oxidoreductase (4)
   2 ferricytochrome c [mitochondrion] + (S)-lactate [cytoplasm] => 2 ferrocytochrome c [mitochondrion] + pyruvate [cytoplasm]
   Genes: YALI0E03212g and YALI0D09273g

10. hydroxyacylglutathione hydrolase (553)
   H2O + (R)-S-lactoylglutathione => (R)-lactate + H+_p+1 + glutathione  (cytoplasm)
   Genes: YALI0D06974g

11. L-lactaldehyde:NADP+ 1-oxidoreductase (688)
   H+_p+1 + NADPH + methylglyoxal => NADP(+) + (S)-lactaldehyde  (cytoplasm)
   Genes: YALI0D07634g or YALI0D07062g or YALI0D12386g or YALI0F09097g or YALI0F24937g

12. lactaldehyde dehydrogenase (696)
   H2O + NAD + (S)-lactaldehyde => (S)-lactate + 2 H+_p+1 + NADH  (cytoplasm)

13. lactoylglutathione lyase (697)
   methylglyoxal + glutathione => (R)-S-lactoylglutathione  (cytoplasm)
   Genes: YALI0E24057g

Genes: YALI0D09273g, YALI0E03212g, YALI0C06446g, YALI0B08536g, YALI0E11099g, YALI0E30965g, YALI0D06974g, YALI0D07634g, YALI0D07062g, YALI0D12386g, YALI0F09097g, YALI0F24937g, YALI0E24057g, YALI0E18634g, YALI0D10131g